# Biosynthesis of nucleotide sugars - Enterobacter hormaechei CAV1176
KEGG pathway ehm01250
Organism: Enterobacter hormaechei CAV1176 (Prokaryotes > Bacteria > Enterobacteria > Enterobacter)
Genes are placed on KEGG's reference pathway by orthology. The organism may not use every step.
Class: Pathway map

UDP-MurNAc biosynthesis, Fru-6P => UDP-MurNAc (module M00995, complete in this genome):
1. D-Fructose 6-phosphate => D-Glucosamine 6-phosphate. L-Glutamine + D-Fructose 6-phosphate <=> L-Glutamate + D-Glucosamine 6-phosphate (R00768, EC 2.6.1.16). Catalysed by glutamine---fructose-6-phosphate transaminase (isomerizing): AB284_02575.
2. D-Glucosamine 6-phosphate => alpha-D-Glucosamine 1-phosphate. alpha-D-Glucosamine 1-phosphate <=> D-Glucosamine 6-phosphate (R02060, EC 5.4.2.10). Catalysed by phosphoglucosamine mutase: glmM (AB284_05460).
3. alpha-D-Glucosamine 1-phosphate => N-Acetyl-alpha-D-glucosamine 1-phosphate. Acetyl-CoA + alpha-D-Glucosamine 1-phosphate <=> CoA + N-Acetyl-alpha-D-glucosamine 1-phosphate (R05332, EC 2.3.1.157). Catalysed by bifunctional UDP-N-acetylglucosamine pyrophosphorylase / glucosamine-1-phosphate N-acetyltransferase: glmU (AB284_02580).
4. N-Acetyl-alpha-D-glucosamine 1-phosphate => UDP-N-acetyl-alpha-D-glucosamine. UTP + N-Acetyl-alpha-D-glucosamine 1-phosphate <=> Diphosphate + UDP-N-acetyl-alpha-D-glucosamine (R00416, EC 2.7.7.23). Catalysed by bifunctional UDP-N-acetylglucosamine pyrophosphorylase / glucosamine-1-phosphate N-acetyltransferase: glmU.
5. UDP-N-acetyl-alpha-D-glucosamine => UDP-N-acetyl-3-(1-carboxyvinyl)-D-glucosamine. Phosphoenolpyruvate + UDP-N-acetyl-alpha-D-glucosamine <=> UDP-N-acetyl-3-(1-carboxyvinyl)-D-glucosamine + Orthophosphate (R00660, EC 2.5.1.7). Catalysed by UDP-N-acetylglucosamine 1-carboxyvinyltransferase: AB284_05385.
6. UDP-N-acetyl-3-(1-carboxyvinyl)-D-glucosamine => UDP-N-acetylmuramate. UDP-N-acetylmuramate + NAD+ <=> UDP-N-acetyl-3-(1-carboxyvinyl)-D-glucosamine + NADH + H+ (R03191, EC 1.3.1.98). Catalysed by UDP-N-acetylmuramate dehydrogenase: murB (AB284_03070). Alternatively: UDP-N-acetylmuramate + NADP+ <=> UDP-N-acetyl-3-(1-carboxyvinyl)-D-glucosamine + NADPH + H+ (R03192, EC 1.3.1.98). Catalysed by UDP-N-acetylmuramate dehydrogenase: murB.

ADP-LDmanHep biosynthesis, sedoheptulose-7P => ADP-LDmanHep (module M00064, complete in this genome):
1. Sedoheptulose 7-phosphate <=> D-glycero-beta-D-manno-Heptose 7-phosphate (R05645, EC 5.3.1.28). Catalysed by D-sedoheptulose 7-phosphate isomerase: gmhA (AB284_20600).
2. D-glycero-beta-D-manno-Heptose 7-phosphate => D-glycero-beta-D-manno-Heptose 1,7-bisphosphate. ATP + D-glycero-beta-D-manno-Heptose 7-phosphate <=> ADP + D-glycero-beta-D-manno-Heptose 1,7-bisphosphate (R05646, EC 2.7.1.167). Catalysed by D-beta-D-heptose 7-phosphate kinase / D-beta-D-heptose 1-phosphate adenosyltransferase: AB284_06245.
3. D-glycero-beta-D-manno-Heptose 1,7-bisphosphate => D-glycero-beta-D-manno-Heptose 1-phosphate. D-glycero-beta-D-manno-Heptose 1,7-bisphosphate + H2O <=> D-glycero-beta-D-manno-Heptose 1-phosphate + Orthophosphate (R05647, EC 3.1.3.82). Catalysed by D-glycero-D-manno-heptose 1,7-bisphosphate phosphatase: AB284_20735.
4. D-glycero-beta-D-manno-Heptose 1-phosphate => ADP-D-glycero-beta-D-manno-heptose. ATP + D-glycero-beta-D-manno-Heptose 1-phosphate <=> Diphosphate + ADP-D-glycero-beta-D-manno-heptose (R05644, EC 2.7.7.70). Catalysed by D-beta-D-heptose 7-phosphate kinase / D-beta-D-heptose 1-phosphate adenosyltransferase: AB284_06245.
5. ADP-D-glycero-beta-D-manno-heptose <=> ADP-L-glycero-beta-D-manno-heptose (R05176, EC 5.1.3.20). Catalysed by ADP-L-glycero-D-manno-heptose 6-epimerase: rfaD (AB284_01375).

CMP-KDO biosynthesis, ribulose-5P => CMP-KDO (module M00063, complete in this genome):
1. D-Ribulose 5-phosphate => D-Arabinose 5-phosphate. D-Arabinose 5-phosphate <=> D-Ribulose 5-phosphate (R01530, EC 5.3.1.13). Catalysed by arabinose-5-phosphate isomerase: AB284_05345.
2. D-Arabinose 5-phosphate => 3-Deoxy-D-manno-octulosonate 8-phosphate. 3-Deoxy-D-manno-octulosonate 8-phosphate + Orthophosphate <=> Phosphoenolpyruvate + D-Arabinose 5-phosphate + H2O (R03254, EC 2.5.1.55). Catalysed by 2-dehydro-3-deoxyphosphooctonate aldolase (KDO 8-P synthase): AB284_12745.
3. 3-Deoxy-D-manno-octulosonate 8-phosphate => 3-Deoxy-D-manno-octulosonate. 3-Deoxy-D-manno-octulosonate 8-phosphate + H2O <=> 3-Deoxy-D-manno-octulosonate + Orthophosphate (R03350, EC 3.1.3.45). Catalysed by 3-deoxy-D-manno-octulosonate 8-phosphate phosphatase (KDO 8-P phosphatase): AB284_05340.
4. 3-Deoxy-D-manno-octulosonate => CMP-3-deoxy-D-manno-octulosonate. CTP + 3-Deoxy-D-manno-octulosonate <=> Diphosphate + CMP-3-deoxy-D-manno-octulosonate (R03351, EC 2.7.7.38). Catalysed by 3-deoxy-manno-octulosonate cytidylyltransferase (CMP-KDO synthetase): AB284_17445.

Und-P-alpha-L-Ara4N biosynthesis, UDP-Glc => UDP-L-Ara4FN => Und-P-alpha-L-Ara4N (module M00761, complete in this genome):
1. UDP-glucose => UDP-glucuronate. UDP-glucose + H2O + 2 NAD+ <=> UDP-glucuronate + 2 NADH + 2 H+ (R00286, EC 1.1.1.22). Catalysed by UDPglucose 6-dehydrogenase: AB284_11030.
2. UDP-glucuronate => UDP-L-Ara4O. UDP-glucuronate + NAD+ <=> UDP-L-Ara4O + CO2 + NADH + H+ (R07658, EC 1.1.1.305). Catalysed by UDP-4-amino-4-deoxy-L-arabinose formyltransferase / UDP-glucuronic acid dehydrogenase (UDP-4-keto-hexauronic acid decarboxylating): AB284_03400.
3. UDP-L-Ara4O => UDP-L-Ara4N. UDP-L-Ara4O + L-Glutamate <=> UDP-L-Ara4N + 2-Oxoglutarate (R07659, EC 2.6.1.87). Catalysed by UDP-4-amino-4-deoxy-L-arabinose-oxoglutarate aminotransferase: AB284_03390.
4. UDP-L-Ara4N => UDP-L-Ara4FN. 10-Formyltetrahydrofolate + UDP-L-Ara4N <=> Tetrahydrofolate + UDP-L-Ara4FN (R07660, EC 2.1.2.13). Catalysed by UDP-4-amino-4-deoxy-L-arabinose formyltransferase / UDP-glucuronic acid dehydrogenase (UDP-4-keto-hexauronic acid decarboxylating): AB284_03400.
5. UDP-L-Ara4FN => Undecaprenyl phosphate alpha-L-Ara4FN. UDP-L-Ara4FN + di-trans,poly-cis-Undecaprenyl phosphate <=> Undecaprenyl phosphate alpha-L-Ara4FN + UDP (R07661, EC 2.4.2.53). Catalysed by undecaprenyl-phosphate 4-deoxy-4-formamido-L-arabinose transferase: AB284_03395.
6. Undecaprenyl phosphate alpha-L-Ara4FN => Undecaprenyl phosphate alpha-L-Ara4N. Undecaprenyl phosphate alpha-L-Ara4FN + H2O <=> Undecaprenyl phosphate alpha-L-Ara4N + Formate (R07662, EC 3.5.1.-). Catalysed by undecaprenyl phosphate-alpha-L-ara4FN deformylase: AB284_03405.

dTDP-D-Fuc4NAc biosynthesis, Glc-1P => dTDP-D-Fuc4NAc (module M01025, complete in this genome):
1. D-Glucose 1-phosphate => dTDP-glucose. dTTP + D-Glucose 1-phosphate <=> Diphosphate + dTDP-glucose (R02328, EC 2.7.7.24). Catalysed by glucose-1-phosphate thymidylyltransferase: AB284_11025.
2. dTDP-glucose => dTDP-4-oxo-6-deoxy-D-glucose. dTDP-glucose <=> dTDP-4-oxo-6-deoxy-D-glucose + H2O (R06513, EC 4.2.1.46). Catalysed by dTDP-glucose 4,6-dehydratase: AB284_11020.
3. dTDP-4-oxo-6-deoxy-D-glucose => dTDP-4-amino-4,6-dideoxy-D-galactose. dTDP-4-amino-4,6-dideoxy-D-galactose + 2-Oxoglutarate <=> dTDP-4-oxo-6-deoxy-D-glucose + L-Glutamate (R04438, EC 2.6.1.59). Catalysed by dTDP-4-amino-4,6-dideoxygalactose transaminase: AB284_01250.
4. dTDP-4-amino-4,6-dideoxy-D-galactose => dTDP-4-acetamido-4,6-dideoxy-alpha-D-galactose. Acetyl-CoA + dTDP-4-amino-4,6-dideoxy-D-galactose <=> CoA + dTDP-4-acetamido-4,6-dideoxy-alpha-D-galactose (R10142, EC 2.3.1.210). Catalysed by dTDP-4-amino-4,6-dideoxy-D-galactose acyltransferase: AB284_01255.

UDP-Glc biosynthesis, Glc => UDP-Glc (module M00549, complete in this genome):
1. alpha-D-Glucose => alpha-D-Glucose 6-phosphate. ATP + alpha-D-Glucose <=> ADP + alpha-D-Glucose 6-phosphate (R01786, EC 2.7.1.2). Catalysed by glucokinase: glk (AB284_09750).
2. alpha-D-Glucose 6-phosphate => D-Glucose 1-phosphate. D-Glucose 1-phosphate <=> alpha-D-Glucose 6-phosphate (R00959, EC 5.4.2.2). Catalysed by phosphoglucomutase: AB284_18710.
3. D-Glucose 1-phosphate => UDP-glucose. UTP + D-Glucose 1-phosphate <=> Diphosphate + UDP-glucose (R00289, EC 2.7.7.9). Catalysed by UTP--glucose-1-phosphate uridylyltransferase: AB284_10970, AB284_12880.

GDP-Man biosynthesis, Fru-6P => GDP-Man (module M01000, complete in this genome):
1. D-Fructose 6-phosphate <=> D-Mannose 6-phosphate. D-Mannose 6-phosphate <=> D-Fructose 6-phosphate (R00772, EC 5.3.1.8). Catalysed by mannose-6-phosphate isomerase: AB284_15290.
2. D-Mannose 6-phosphate <=> D-Mannose 1-phosphate (R01818, EC 5.4.2.8). Catalysed by phosphomannomutase: AB284_10940, AB284_11010.
3. D-Mannose 1-phosphate => GDP-mannose. GTP + D-Mannose 1-phosphate <=> Diphosphate + GDP-mannose (R00885, EC 2.7.7.13). Catalysed by mannose-1-phosphate guanylyltransferase: cpsB (AB284_10935), cpsB (AB284_11005).

UDP-Gal biosynthesis, Gal => UDP-Gal (module M00554, complete in this genome):
1. alpha-D-Galactose => alpha-D-Galactose 1-phosphate. ATP + alpha-D-Galactose <=> ADP + alpha-D-Galactose 1-phosphate (R01092, EC 2.7.1.6). Catalysed by galactokinase: AB284_18455.
2. alpha-D-Galactose 1-phosphate => UDP-alpha-D-galactose. UDP-glucose + alpha-D-Galactose 1-phosphate <=> D-Glucose 1-phosphate + UDP-alpha-D-galactose (R00955, EC 2.7.7.12). Catalysed by UDPglucose--hexose-1-phosphate uridylyltransferase: AB284_18450.

GDP-L-Fuc biosynthesis, GDP-Man => GDP-L-Fuc (module M01016, complete in this genome):
1. GDP-mannose => GDP-4-dehydro-6-deoxy-D-mannose. GDP-mannose <=> GDP-4-dehydro-6-deoxy-D-mannose + H2O (R00888, EC 4.2.1.47). Catalysed by GDPmannose 4,6-dehydratase: AB284_10915.
2. GDP-4-dehydro-6-deoxy-D-mannose => GDP-L-fucose. GDP-L-fucose + NADP+ <=> GDP-4-dehydro-6-deoxy-D-mannose + NADPH + H+ (R05692, EC 1.1.1.271). Catalysed by GDP-L-fucose synthase: AB284_10920.

UDP-ManNAcA biosynthesis, UDP-GlcNAc => UDP-ManNAcA (module M01014, complete in this genome):
1. UDP-N-acetyl-alpha-D-glucosamine <=> UDP-N-acetyl-D-mannosamine (R00420, EC 5.1.3.14). Catalysed by UDP-N-acetylglucosamine 2-epimerase (non-hydrolysing): AB284_01265.
2. UDP-N-acetyl-D-mannosamine => UDP-N-acetyl-D-mannosaminouronate. UDP-N-acetyl-D-mannosamine + 2 NAD+ + H2O <=> UDP-N-acetyl-D-mannosaminouronate + 2 NADH + 2 H+ (R03317, EC 1.1.1.336). Catalysed by UDP-N-acetyl-D-mannosaminuronic acid dehydrogenase: wecC (AB284_01260).

GDP-DDmanHep biosynthesis, sedoheptulose-7P => GDP-DDmanHep (module M01028, partly present):
1. Sedoheptulose 7-phosphate <=> D-glycero-alpha-D-manno-Heptose 7-phosphate (R09769, EC 5.3.1.28). Catalysed by D-sedoheptulose 7-phosphate isomerase: gmhA.
2. D-glycero-alpha-D-manno-Heptose 7-phosphate => D-glycero-alpha-D-manno-Heptose 1,7-bisphosphate. Reaction R09770. No gene is listed for this step.
3. D-glycero-alpha-D-manno-Heptose 1,7-bisphosphate => D-glycero-alpha-D-manno-Heptose 1-phosphate. D-glycero-alpha-D-manno-Heptose 1,7-bisphosphate + H2O <=> D-glycero-alpha-D-manno-Heptose 1-phosphate + Orthophosphate (R09771, EC 3.1.3.83). Catalysed by D-glycero-D-manno-heptose 1,7-bisphosphate phosphatase: AB284_20735.
4. D-glycero-alpha-D-manno-Heptose 1-phosphate => GDP-D-glycero-alpha-D-manno-heptose. Reaction R09772. No gene is listed for this step.

Further reactions:
  1,6-Anhydro-N-acetyl-beta-muramate => N-Acetylmuramic acid 6-phosphate. ATP + 1,6-Anhydro-N-acetyl-beta-muramate + H2O <=> ADP + N-Acetylmuramic acid 6-phosphate (R12755, EC 2.7.1.170). Catalysed by anhydro-N-acetylmuramic acid kinase: anmK (AB284_15405).
  UDP-glucuronate <=> UDP-D-galacturonate (R01385, EC 5.1.3.6). Catalysed by UDP-glucuronate 4-epimerase: AB284_11035.
  UDP-glucose <=> UDP-alpha-D-galactose (R00291, EC 5.1.3.2). Catalysed by UDP-glucose 4-epimerase: AB284_18445.
  D-Glucose 1-phosphate => ADP-glucose. ATP + D-Glucose 1-phosphate <=> Diphosphate + ADP-glucose (R00948, EC 2.7.7.27). Catalysed by glucose-1-phosphate adenylyltransferase: glgC (AB284_03730).
  alpha-D-Glucose 6-phosphate <=> D-Fructose 6-phosphate (R13199, EC 5.3.1.9). Catalysed by glucose-6-phosphate isomerase: pgi (AB284_23955).
  D-Fructose => D-Fructose 6-phosphate. ATP + D-Fructose <=> ADP + D-Fructose 6-phosphate (R00760, EC 2.7.1.4). Catalysed by fructokinase: AB284_13885, AB284_20260.

Modules complete in this genome:
  CMP-KDO biosynthesis, ribulose-5P => CMP-KDO (M00063)
  ADP-LDmanHep biosynthesis, sedoheptulose-7P => ADP-LDmanHep (M00064)
  UDP-Glc biosynthesis, Glc => UDP-Glc (M00549)
  Und-P-alpha-L-Ara4N biosynthesis, UDP-Glc => UDP-L-Ara4FN => Und-P-alpha-L-Ara4N (M00761)
  UDP-Gal biosynthesis, Gal => UDP-Gal (M00554)
  UDP-GlcNAc biosynthesis, prokaryotes, Fru-6P => UDP-GlcNAc (M00909)
  UDP-MurNAc biosynthesis, Fru-6P => UDP-MurNAc (M00995)
  GDP-L-Fuc biosynthesis, GDP-Man => GDP-L-Fuc (M01016)
  UDP-GlcA/GalA biosynthesis, UDP-Glc => UDP-GlcA => UDP-GalA (M00999)
  UDP-ManNAcA biosynthesis, UDP-GlcNAc => UDP-ManNAcA (M01014)
  dTDP-D-Fuc4NAc biosynthesis, Glc-1P => dTDP-D-Fuc4NAc (M01025)
  GDP-Man biosynthesis, Fru-6P => GDP-Man (M01000)
